One subsystem of LPL_RA2 (Devlin-Moyer/macaw), a genome-scale metabolic model of Lactiplantibacillus plantarum WCFS1: 12 reactions and 11 genes.

1. Thiamin diphosphate phosphohydrolase, EC 3.6.1.15, 3.6.1.-
   H2O + Thiamin diphosphate ⇌ Orthophosphate + Thiamin monophosphate  (system)
   Genes: lp_1687 or lp_1620

2. thiamin monophosphate phosphohydrolase, EC 3.1.3.1, 3.1.3.2, 3.1.3.100
   H2O + Thiamin monophosphate ⇌ Orthophosphate + Thiamine  (system)
   Genes: lp_1687 or lp_1620

3. 2-methyl-4-amino-5-hydroxymethylpyrimidine-diphosphate:4-methyl-5-(2-phosphoethyl)-thiazole 2-methyl-4-aminopyridine-5-methenyltransferase, EC 2.5.1.3
   4-Methyl-5-(2-phosphooxyethyl)thiazole + 4-Amino-5-hydroxymethyl-2-methylpyrimidine diphosphate ⇌ Diphosphate + Thiamin monophosphate  (system)
   Genes: lp_0115 or lp_0114

4. 2-methyl-4-amino-5-hydroxymethylpyrimidine-diphosphate:2-(2-carboxy-4-methylthiazol-5-yl)ethyl phosphate 2-methyl-4-aminopyrimidine-5-methenyltransferase, EC 2.5.1.3
   4-Amino-5-hydroxymethyl-2-methylpyrimidine diphosphate + 2-(2-Carboxy-4-methylthiazol-5-yl)ethyl phosphate ⇌ CO2 + Diphosphate + Thiamin monophosphate  (system)
   Genes: lp_0115 or lp_0114

5. ATP:4-amino-5-hydroxymethyl-2-methylpyrimidine 5-phosphotransferase, EC 2.7.1.49
   ATP + 4-Amino-5-hydroxymethyl-2-methylpyrimidine ⇌ ADP + 4-Amino-2-methyl-5-(phosphooxymethyl)pyrimidine  (system)
   Genes: lp_0114

6. ATP:4-amino-2-methyl-5-phosphomethylpyrimidine phosphotransferase, EC 2.7.4.7
   ATP + 4-Amino-2-methyl-5-(phosphooxymethyl)pyrimidine ⇌ ADP + 4-Amino-5-hydroxymethyl-2-methylpyrimidine diphosphate  (system)
   Genes: lp_0114

7. ATP:4-methyl-5-(2-hydroxyethyl)-thiazole 2-phosphotransferase, EC 2.7.1.50
   ATP + 5-(2-Hydroxyethyl)-4-methylthiazole ⇌ ADP + 4-Methyl-5-(2-phosphooxyethyl)thiazole  (system)
   Genes: lp_0113

8. 1-Deoxy-D-xylulose-5-phosphate pyruvate-lyase (carboxylating), EC 2.2.1.7
   Pyruvate + D-Glyceraldehyde 3-phosphate ⇌ CO2 + 1-Deoxy-D-xylulose 5-phosphate  (system)
   Genes: lp_2610

9. ATP:[sulfur-carrier protein] adenylyltransferase, EC 2.7.7.73, 2.7.7.80
   ATP + Sulfur-carrier protein ⇌ Diphosphate + Adenylyl-[sulfur-carrier protein]  (system)
   Genes: lp_1496

10. [enzyme]-S-sulfanyl-L-cysteine:adenylyl-[sulfur-carrier protein] sulfurtransferase, EC 2.8.1.11, 2.8.1.-
   Reduced acceptor + [Enzyme]-S-sulfanylcysteine + Adenylyl-[sulfur-carrier protein] ⇌ AMP + Acceptor + [Enzyme]-cysteine + Thiocarboxy-[sulfur-carrier protein]  (system)
   Genes: lp_2325

11. L-cysteine:[enzyme]-cysteine sulfurtransferase, EC 2.8.1.7
   L-Cysteine + [Enzyme]-cysteine ⇌ L-Alanine + [Enzyme]-S-sulfanylcysteine  (system)
   Genes: lp_2180 or lp_2326

12. ADP:thiamin-diphosphate phosphotransferase, EC 2.7.4.3
   ADP + Thiamin diphosphate ⇌ AMP + Thiamin triphosphate  (system)
   Genes: lp_1058

Subsystem: Thiamine metabolism